E. coli wt5h (JBEI/jqmm): Reactions with no subsystem
Organism: Escherichia coli str. K-12 substr. MG1655
2 reactions and 1 gene.

1. L-Lactate dehydrogenase (ubiquinone), EC 1.1.2.3
   L Lactate -> Pyruvate  (cytosol)
   Genes: lldD [b3605]

2. L-Lactate dehydrogenase (menaquinone), EC 1.1.2.3
   L Lactate -> Pyruvate  (cytosol)
   Genes: lldD [b3605]